# Cardiolipin Biosynthesis CL(a-13:0/a-17:0/a-25:0/i-21:0)[rac] (SMP0366273)

Organism: Homo sapiens
Category: Metabolite Pathway / Metabolic

## Description
Cardiolipin (CL) is an important component of the inner mitochondrial membrane where it constitutes about 20% of the total lipid composition. It is essential for the optimal function of numerous enzymes that are involved in mitochondrial energy metabolism (Wikipedia). Cardiolipin biosynthesis occurs mainly in the mitochondria, but there also exists an alternative synthesis route for CDP-diacylglycerol that takes place in the endoplasmic reticulum. This second route may supplement this pathway. All membrane-localized enzymes are coloured dark green in the image. First, dihydroxyacetone phosphate (or glycerone phosphate) from glycolysis is used by the cytosolic enzyme glycerol-3-phosphate dehydrogenase [NAD(+)] to synthesize sn-glycerol 3-phosphate. Second, the mitochondrial outer membrane enzyme glycerol-3-phosphate acyltransferase esterifies an acyl-group to the sn-1 position of sn-glycerol 3-phosphate to form 1-acyl-sn-glycerol 3-phosphate (lysophosphatidic acid or LPA). Third, the enzyme 1-acyl-sn-glycerol-3-phosphate acyltransferase converts LPA into phosphatidic acid (PA or 1,2-diacyl-sn-glycerol 3-phosphate) by esterifying an acyl-group to the sn-2 position of the glycerol backbone. PA is then transferred to the inner mitochondrial membrane to continue cardiolipin synthesis. Fourth, magnesium-dependent phosphatidate cytidylyltransferase catalyzes the conversion of PA into CDP-diacylglycerol. Fifth, CDP-diacylglycerol--glycerol-3-phosphate 3-phosphatidyltransferase synthesizes phosphatidylglycerophosphate (PGP). Sixth, phosphatidylglycerophosphatase and protein-tyrosine phosphatase dephosphorylates PGP to form phosphatidylglycerol (PG). Last, cardiolipin synthase catalyzes the synthesis of cardiolipin by transferring a phosphatidyl group from a second CDP-diacylglycerol to PG. It requires a divalent metal cation cofactor.

## Proteins
Glycerol-3-phosphate dehydrogenase [NAD(+)], cytoplasmic (GPD1, P21695); 1-Acyl-sn-glycerol-3-phosphate acyltransferase epsilon (AGPAT5, Q9NUQ2); Phosphatidate cytidylyltransferase 2 (CDS2, O95674); CDP-diacylglycerol--glycerol-3-phosphate 3-phosphatidyltransferase, mitochondrial (PGS1, Q32NB8); Phosphatidylglycerophosphatase and protein-tyrosine phosphatase 1 (PTPMT1, Q8WUK0); Cardiolipin synthase (CRLS1, Q9UJA2); Glycerol-3-phosphate acyltransferase

## Genes in the diagram
GPAM

## Metabolites
Anteisoheptadecanoyl-CoA; Anteisotridecanoyl-CoA; CDP-DG(a-13:0/a-17:0); CDP-DG(a-25:0/i-21:0); Coenzyme A; Cytidine monophosphate; Cytidine triphosphate; Dihydroxyacetone phosphate; Glycerol 3-phosphate; Hydrogen Ion; LysoPA(a-13:0/0:0); NAD; NADH; PA(a-13:0/a-17:0); PG(16:0/16:0); PGP(a-13:0/a-17:0); Phosphate; Pyrophosphate; Water

## Reactions among these elements
1. Dihydroxyacetone phosphate + NADH => Glycerol 3-phosphate + NAD; catalysed by Glycerol-3-phosphate dehydrogenase [NAD(+)], cytoplasmic (GPD1)
2. Anteisotridecanoyl-CoA + Glycerol 3-phosphate => Coenzyme A + LysoPA(a-13:0/0:0); catalysed by Glycerol-3-phosphate acyltransferase (GPAM)
3. LysoPA(a-13:0/0:0) + Anteisoheptadecanoyl-CoA => PA(a-13:0/a-17:0) + Coenzyme A; catalysed by 1-Acyl-sn-glycerol-3-phosphate acyltransferase epsilon (AGPAT5)
4. Cytidine triphosphate + PA(a-13:0/a-17:0) => Pyrophosphate + CDP-DG(a-13:0/a-17:0); catalysed by Phosphatidate cytidylyltransferase 2 (CDS2)
5. CDP-DG(a-13:0/a-17:0) + Glycerol 3-phosphate => PGP(a-13:0/a-17:0) + Cytidine monophosphate; catalysed by CDP-diacylglycerol--glycerol-3-phosphate 3-phosphatidyltransferase, mitochondrial (PGS1)

## References
PMID 16678169, PMID 21173190, PMID 22409430, PMID 18238778, PMID 24549054, PMID 7772607, PMID 14702039, PMID 17974005